One subsystem of AGORA2 Clostridiaceae nov ERR2221361, a genome-scale metabolic model of Clostridiaceae nov ERR2221361, version 2.01: 25 reactions and 12 genes.

- ATP + Cobinamide + proton <=> Adenosyl cobinamide + triphosphate(5-) in the cytosol. Cobinamide adenyltransferase (EC 2.5.1.17), encoded by ERR2221361.contigs.RAST.CDS.2812. MetaNetX MNXR81868.
- Adenosyl cobinamide + ATP => Adenosyl cobinamide phosphate + ADP + proton in the cytosol. Adenosyl cobinamide kinase (EC 2.7.1.156), encoded by ERR2221361.contigs.RAST.CDS.2903. MetaNetX MNXR81559.
- Adenosyl cobinamide phosphate + GTP + proton => Adenosine-GDP-cobinamide + Diphosphate in the cytosol. Adenosyl cobinamide phosphate guanyltransferase (EC 2.7.1.156), encoded by ERR2221361.contigs.RAST.CDS.2903. MetaNetX MNXR356.
- Adenosine-GDP-cobinamide + N1-(alpha-D-ribosyl)-5,6-dimethylbenzimidazole => Adenosylcobalamin + GMP + proton in the cytosol. Adenosylcobalamin 5-phosphate synthase (EC 3.1.3.73), encoded by ERR2221361.contigs.RAST.CDS.2902. MetaNetX MNXR81563.
- Adenosyl cobinamide + GTP => Adenosyl cobinamide phosphate + GDP + proton in the cytosol. Adenosyl cobinamide kinase (GTP) (EC 2.7.1.156), encoded by ERR2221361.contigs.RAST.CDS.2903. MetaNetX MNXR85460.
- cobalt-precorrin 8 <=> Cobyrinate in the cytosol. precorrin-8X methylmutase (EC 5.4.1.2), encoded by ERR2221361.contigs.RAST.CDS.679. MetaNetX MNXR82041.
- 2 S-Adenosyl-L-methionine + Coproporphyrinogen III => 2 Carbon dioxide + 2 5-Deoxyadenosine + 2 L-methionine + Protoporphyrinogen IX in the cytosol. Oxygen Independent coproporphyrinogen-III oxidase (EC 1.3.99.22), no gene assigned. MetaNetX MNXR1273.
- ATP + Cob(I)yrinate a,c diamide + proton => Adenosyl cobyrinate diamide + triphosphate(5-) in the cytosol. cob(I)yrinic acid a,c-diamide adenosyltransferase (EC 2.5.1.17), encoded by ERR2221361.contigs.RAST.CDS.2812. MetaNetX MNXR82082.
- Adenosyl cobyrinate diamide + 4 ATP + 4 L-glutamine + 4 Water => adenosyl-cobyric acid + 4 ADP + 4 L-glutamate + 4 proton + 4 hydrogenphosphate in the cytosol. adenosylcobyric acid synthase (glutamine-hydrolysing) (EC 6.3.5.10), encoded by ERR2221361.contigs.RAST.CDS.1982. MetaNetX MNXR81554.
- adenosyl-cobyric acid + 1-Aminopropan-2-ol + ATP => Adenosyl cobinamide + ADP + proton + hydrogenphosphate in the cytosol. adenosylcobinamide-phosphate synthase (EC 6.3.1.10), encoded by ERR2221361.contigs.RAST.CDS.1981. MetaNetX MNXR81553.
- adenosyl-cobyric acid + D-1-Aminopropan-2-ol O-phosphate + ATP => Adenosyl cobinamide phosphate + ADP + proton + hydrogenphosphate in the cytosol. adenosylcobinamide-phosphate synthase (EC 6.3.1.10), encoded by ERR2221361.contigs.RAST.CDS.1981. MetaNetX MNXR469.
- S-Adenosyl-L-methionine + Precorrin 3B => S-Adenosyl-L-homocysteine + 3 proton + Precorrin 4 in the cytosol. precorrin-3B C17-methyltransferase (EC 2.1.1.131), encoded by ERR2221361.contigs.RAST.CDS.672. MetaNetX MNXR4114.
- S-Adenosyl-L-methionine + Precorrin 1 <=> S-Adenosyl-L-homocysteine + dihydrosirohydrochlorin in the cytosol. S adenosyl L methionine precorrin 1 C methyltransferase, encoded by ERR2221361.contigs.RAST.CDS.1977. MetaNetX MNXR6043.
- S-Adenosyl-L-methionine + Uroporphyrinogen III <=> S-Adenosyl-L-homocysteine + proton + Precorrin 1 in the cytosol. S adenosyl L methionine uroporphyrinogen III C methyltransferase, encoded by ERR2221361.contigs.RAST.CDS.1977. MetaNetX MNXR5475.
- S-Adenosyl-L-methionine + dihydrosirohydrochlorin => S-Adenosyl-L-homocysteine + proton + Precorrin 3 A in the cytosol. precorrin-2 C20-methyltransferase (EC 2.1.1.130), encoded by ERR2221361.contigs.RAST.CDS.675. MetaNetX MNXR4115.
- dihydrosirohydrochlorin + Nicotinamide adenine dinucleotide => proton + Nicotinamide adenine dinucleotide - reduced + sirohydrochlorin in the cytosol. sirohydrochlorin dehydrogenase (NAD) (EC 1.3.1.76, 2.1.1.107), no gene assigned. MetaNetX MNXR69898.
- Co2+ + sirohydrochlorin => cobalt-precorrin 2 + proton in the cytosol. sirohydrochlorin cobaltochelatase, irreversible (EC 4.99.1.3), encoded by ERR2221361.contigs.RAST.CDS.681. MetaNetX MNXR85382.
- S-Adenosyl-L-methionine + cobalt-precorrin 2 => S-Adenosyl-L-homocysteine + cobalt-precorrin 3 + proton in the cytosol. precorrin-2 C20-methyltransferase (EC 2.1.1.130), encoded by ERR2221361.contigs.RAST.CDS.675. MetaNetX MNXR82029.
- S-Adenosyl-L-methionine + cobalt-precorrin 3 => S-Adenosyl-L-homocysteine + cobalt-precorrin 4 in the cytosol. precorrin-3B C17-methyltransferase (EC 2.1.1.131), encoded by ERR2221361.contigs.RAST.CDS.672. MetaNetX MNXR68567.
- S-Adenosyl-L-methionine + cobalt-precorrin 4 => S-Adenosyl-L-homocysteine + cobalt-precorrin 5 + proton in the cytosol. precorrin-4 C11-methyltransferase (EC 2.1.1.133), encoded by ERR2221361.contigs.RAST.CDS.674. MetaNetX MNXR68568.
- Fe2+ + sirohydrochlorin => 3 proton + Siroheme in the cytosol. sirohydrochlorin ferrochelatase (EC 2.1.1.107, 1.3.1.76, 4.99.1.4), encoded by ERR2221361.contigs.RAST.CDS.681. MetaNetX MNXR69900.
- S-Adenosyl-L-methionine + Precorrin 4 => S-Adenosyl-L-homocysteine + proton + Precorrin 5 in the cytosol. precorrin-4 C11-methyltransferase (EC 2.1.1.133), encoded by ERR2221361.contigs.RAST.CDS.674. MetaNetX MNXR4113.
- proton + Precorrin 8 => Hydrogenobyrinate in the cytosol. precorrin-8X methylmutase (EC 5.4.1.2), encoded by ERR2221361.contigs.RAST.CDS.679. MetaNetX MNXR83577.
- N1-(5-Phospho-alpha-D-ribosyl)-5,6-dimethylbenzimidazole + Water => hydrogenphosphate + N1-(alpha-D-ribosyl)-5,6-dimethylbenzimidazole in the cytosol. alpha-ribazole 5-phosphate phosphatase (EC 3.1.3.-), no gene assigned. MetaNetX MNXR4671.
- proton + L-Threonine O-3-phosphate => D-1-Aminopropan-2-ol O-phosphate + Carbon dioxide in the cytosol. threonine-phosphate decarboxylase (EC 4.1.1.81), encoded by ERR2221361.contigs.RAST.CDS.1980. MetaNetX MNXR5061.

Genes: ERR2221361.contigs.RAST.CDS.2903, ERR2221361.contigs.RAST.CDS.1981, ERR2221361.contigs.RAST.CDS.1982, ERR2221361.contigs.RAST.CDS.2902, ERR2221361.contigs.RAST.CDS.2812, ERR2221361.contigs.RAST.CDS.675, ERR2221361.contigs.RAST.CDS.672, ERR2221361.contigs.RAST.CDS.674, ERR2221361.contigs.RAST.CDS.679, ERR2221361.contigs.RAST.CDS.1977, ERR2221361.contigs.RAST.CDS.681, ERR2221361.contigs.RAST.CDS.1980

Subsystem: Vitamin B12 metabolism